Pathway: Metabolic pathways - Shewanella sp. YLB-09 (part 2 of 3)
KEGG pathway shey01100
Organism: Shewanella sp. YLB-09 (Prokaryotes > Bacteria > other Gammaproteobacteria > Shewanella)
The steps and any description are KEGG's general ones. This genome's genes are matched to them by orthology.
Only part of this genome's gene assignments is listed here.

[De novo purine biosynthesis, PRPP + glutamine => IMP (module M00048, partly present)]
(9) 1-(5'-Phosphoribosyl)-5-amino-4-(N-succinocarboxamide)-imidazole <=> 1-(5'-Phosphoribosyl)-5-amino-4-imidazolecarboxamide. 1-(5'-Phosphoribosyl)-5-amino-4-(N-succinocarboxamide)-imidazole <=> Fumarate + 1-(5'-Phosphoribosyl)-5-amino-4-imidazolecarboxamide (R04559, EC 4.3.2.2). Catalysed by adenylosuccinate lyase: purB (FS418_15495).
(10) 1-(5'-Phosphoribosyl)-5-amino-4-imidazolecarboxamide <=> 1-(5'-Phosphoribosyl)-5-formamido-4-imidazolecarboxamide. 10-Formyltetrahydrofolate + 1-(5'-Phosphoribosyl)-5-amino-4-imidazolecarboxamide <=> Tetrahydrofolate + 1-(5'-Phosphoribosyl)-5-formamido-4-imidazolecarboxamide (R04560, EC 2.1.2.3). Catalysed by phosphoribosylaminoimidazolecarboxamide formyltransferase / IMP cyclohydrolase: purH (FS418_03640).
(11) 1-(5'-Phosphoribosyl)-5-formamido-4-imidazolecarboxamide <=> IMP. IMP + H2O <=> 1-(5'-Phosphoribosyl)-5-formamido-4-imidazolecarboxamide (R01127, EC 3.5.4.10). Catalysed by phosphoribosylaminoimidazolecarboxamide formyltransferase / IMP cyclohydrolase: purH.

[C1-unit interconversion, prokaryotes (module M00140, partly present)]
(1) Tetrahydrofolate <=> 5,10-Methylenetetrahydrofolate. 5,10-Methylenetetrahydrofolate + Glycine + H2O <=> Tetrahydrofolate + L-Serine (R00945, EC 2.1.2.1). Catalysed by glycine hydroxymethyltransferase: FS418_19765.
(2) 5,10-Methylenetetrahydrofolate <=> 5,10-Methenyltetrahydrofolate. 5,10-Methylenetetrahydrofolate + NADP+ <=> 5,10-Methenyltetrahydrofolate + NADPH (R01220, EC 1.5.1.5). Catalysed by methylenetetrahydrofolate dehydrogenase (NADP+) / methenyltetrahydrofolate cyclohydrolase: folD (FS418_09155).
(3) 5,10-Methenyltetrahydrofolate <=> 10-Formyltetrahydrofolate. 5,10-Methenyltetrahydrofolate + H2O <=> 10-Formyltetrahydrofolate + H+ (R01655, EC 3.5.4.9). Catalysed by methylenetetrahydrofolate dehydrogenase (NADP+) / methenyltetrahydrofolate cyclohydrolase: folD.
(4) 10-Formyltetrahydrofolate <=> Tetrahydrofolate. Reaction R00943.

[Glycine cleavage system (module M00621, partly present)]
(1) Glycine + Lipoylprotein <=> [Protein]-S8-aminomethyldihydrolipoyllysine + CO2. Reaction R03425.
(2) [Protein]-S8-aminomethyldihydrolipoyllysine + Tetrahydrofolate <=> Dihydrolipoylprotein + 5,10-Methylenetetrahydrofolate + Ammonia (R04125, EC 2.1.2.10). Catalysed by glycine cleavage system T protein (aminomethyltransferase): gcvT (FS418_21595).
(3) Dihydrolipoylprotein <=> Lipoylprotein. Dihydrolipoylprotein + NAD+ <=> Lipoylprotein + NADH + H+ (R03815, EC 1.8.1.4). Catalysed by dihydrolipoyl dehydrogenase: lpdA.
(4) From the substrate of step 2: Glycine + Tetrahydrofolate <=> Ammonia + 5,10-Methylenetetrahydrofolate. Glycine + Tetrahydrofolate + NAD+ <=> 5,10-Methylenetetrahydrofolate + Ammonia + CO2 + NADH + H+ (R01221, EC 1.4.1.27). Catalysed by dihydrolipoyl dehydrogenase: lpdA; glycine cleavage system T protein (aminomethyltransferase): gcvT; glycine cleavage system H protein: gcvH (FS418_21590).

[Arginine succinyltransferase pathway, arginine => glutamate (module M00879, partly present)]
(1) L-Arginine <=> N2-Succinyl-L-arginine. Succinyl-CoA + L-Arginine <=> CoA + N2-Succinyl-L-arginine (R00832, EC 2.3.1.109). Catalysed by arginine N-succinyltransferase: astA (FS418_22900).
(2) N2-Succinyl-L-arginine <=> N2-Succinyl-L-ornithine. N2-Succinyl-L-arginine + 2 H2O <=> N2-Succinyl-L-ornithine + CO2 + 2 Ammonia (R04189, EC 3.5.3.23). Catalysed by succinylarginine dihydrolase: astB (FS418_10610).
(3) N2-Succinyl-L-ornithine <=> N-Succinyl-L-glutamate 5-semialdehyde. Reaction R04217.
(4) N-Succinyl-L-glutamate 5-semialdehyde <=> N-Succinyl-L-glutamate. N-Succinyl-L-glutamate 5-semialdehyde + NAD+ + H2O <=> N-Succinyl-L-glutamate + NADH + H+ (R05049, EC 1.2.1.71). Catalysed by succinylglutamic semialdehyde dehydrogenase: astD (FS418_22895).
(5) N-Succinyl-L-glutamate <=> L-Glutamate. Reaction R00411.

[Molybdenum cofactor biosynthesis, GTP => molybdenum cofactor (module M00880, partly present)]
(1) GTP <=> (8S)-3',8-Cyclo-7,8-dihydroguanosine 5'-triphosphate. GTP + S-Adenosyl-L-methionine + Reduced acceptor <=> (8S)-3',8-Cyclo-7,8-dihydroguanosine 5'-triphosphate + 5'-Deoxyadenosine + L-Methionine + Acceptor (R09394, EC 4.1.99.22). Catalysed by GTP 3',8-cyclase: moaA (FS418_26150).
(2) (8S)-3',8-Cyclo-7,8-dihydroguanosine 5'-triphosphate <=> Precursor Z. (8S)-3',8-Cyclo-7,8-dihydroguanosine 5'-triphosphate + H2O <=> Precursor Z + Diphosphate (R11372, EC 4.6.1.17). Catalysed by cyclic pyranopterin monophosphate synthase: moaC (FS418_26140).
(3) Precursor Z <=> Molybdopterin. Precursor Z + 2 Thiocarboxy-[sulfur-carrier protein] <=> Molybdopterin + 2 Sulfur-carrier protein (R09395, EC 2.8.1.12). Catalysed by molybdopterin synthase catalytic subunit: moaE (FS418_26130).
(4) Molybdopterin <=> Adenylated molybdopterin. Reaction R09726.
(5) Adenylated molybdopterin <=> Molybdoenzyme molybdenum cofactor. Reaction R09735.

[Tyrosine biosynthesis, chorismate => HPP => tyrosine (module M00025, partly present)]
(1) Chorismate <=> Prephenate (R01715, EC 5.4.99.5). Catalysed by chorismate mutase / prephenate dehydrogenase: tyrA (FS418_07585).
(2) Prephenate <=> 3-(4-Hydroxyphenyl)pyruvate. Prephenate + NAD+ <=> 3-(4-Hydroxyphenyl)pyruvate + CO2 + NADH + H+ (R01728, EC 1.3.1.12). Catalysed by chorismate mutase / prephenate dehydrogenase: tyrA.
(3) 3-(4-Hydroxyphenyl)pyruvate <=> L-Tyrosine. Reaction R00734.

[Further reactions]
* Acetyl-[acyl-carrier protein] + Malonyl-[acyl-carrier protein] <=> Acetoacetyl-[acp]. Acetyl-[acyl-carrier protein] + Malonyl-[acyl-carrier protein] <=> Acetoacetyl-[acp] + CO2 + Acyl-carrier protein (R04355, EC 2.3.1.41). Catalysed by 3-oxoacyl-[acyl-carrier-protein] synthase I: fabB (FS418_09900).
* (3R)-3-Hydroxybutanoyl-[acyl-carrier protein] <=> But-2-enoyl-[acyl-carrier protein]. (3R)-3-Hydroxybutanoyl-[acyl-carrier protein] <=> But-2-enoyl-[acyl-carrier protein] + H2O (R04428, EC 4.2.1.59). Catalysed by 3-hydroxyacyl-[acyl-carrier protein] dehydratase / trans-2-decenoyl-[acyl-carrier protein] isomerase: fabA (FS418_15245).
* Butyryl-[acp] + Malonyl-[acyl-carrier protein] <=> 3-Oxohexanoyl-[acp]. Butyryl-[acp] + Malonyl-[acyl-carrier protein] <=> 3-Oxohexanoyl-[acp] + CO2 + Acyl-carrier protein (R04952, EC 2.3.1.41). Catalysed by 3-oxoacyl-[acyl-carrier-protein] synthase I: fabB.
* (3R)-3-Hydroxyhexanoyl-[acyl-carrier protein] <=> trans-Hex-2-enoyl-[acp]. (3R)-3-Hydroxyhexanoyl-[acyl-carrier protein] <=> trans-Hex-2-enoyl-[acp] + H2O (R04954, EC 4.2.1.59). Catalysed by 3-hydroxyacyl-[acyl-carrier protein] dehydratase / trans-2-decenoyl-[acyl-carrier protein] isomerase: fabA.
* Hexanoyl-[acp] + Malonyl-[acyl-carrier protein] <=> 3-Oxooctanoyl-[acp]. Hexanoyl-[acp] + Malonyl-[acyl-carrier protein] <=> 3-Oxooctanoyl-[acp] + CO2 + Acyl-carrier protein (R04957, EC 2.3.1.41). Catalysed by 3-oxoacyl-[acyl-carrier-protein] synthase I: fabB.
* (3R)-3-Hydroxyoctanoyl-[acyl-carrier protein] <=> trans-Oct-2-enoyl-[acp]. (3R)-3-Hydroxyoctanoyl-[acyl-carrier protein] <=> trans-Oct-2-enoyl-[acp] + H2O (R04537, EC 4.2.1.59). Catalysed by 3-hydroxyacyl-[acyl-carrier protein] dehydratase / trans-2-decenoyl-[acyl-carrier protein] isomerase: fabA.
* Octanoyl-[acp] + Malonyl-[acyl-carrier protein] <=> 3-Oxodecanoyl-[acp]. Octanoyl-[acp] + Malonyl-[acyl-carrier protein] <=> 3-Oxodecanoyl-[acp] + CO2 + Acyl-carrier protein (R04960, EC 2.3.1.41). Catalysed by 3-oxoacyl-[acyl-carrier-protein] synthase I: fabB.
* (3R)-3-Hydroxydecanoyl-[acyl-carrier protein] <=> trans-Dec-2-enoyl-[acp]. (3R)-3-Hydroxydecanoyl-[acyl-carrier protein] <=> trans-Dec-2-enoyl-[acp] + H2O (R04535, EC 4.2.1.59). Catalysed by 3-hydroxyacyl-[acyl-carrier protein] dehydratase / trans-2-decenoyl-[acyl-carrier protein] isomerase: fabA.
* Decanoyl-[acp] + Malonyl-[acyl-carrier protein] <=> 3-Oxododecanoyl-[acp]. Decanoyl-[acp] + Malonyl-[acyl-carrier protein] <=> 3-Oxododecanoyl-[acp] + CO2 + Acyl-carrier protein (R04963, EC 2.3.1.41). Catalysed by 3-oxoacyl-[acyl-carrier-protein] synthase I: fabB.
* (3R)-3-Hydroxydodecanoyl-[acyl-carrier protein] <=> trans-Dodec-2-enoyl-[acp]. (3R)-3-Hydroxydodecanoyl-[acyl-carrier protein] <=> trans-Dodec-2-enoyl-[acp] + H2O (R04965, EC 4.2.1.59). Catalysed by 3-hydroxyacyl-[acyl-carrier protein] dehydratase / trans-2-decenoyl-[acyl-carrier protein] isomerase: fabA.
* Dodecanoyl-[acyl-carrier protein] + Malonyl-[acyl-carrier protein] <=> 3-Oxotetradecanoyl-[acp]. Dodecanoyl-[acyl-carrier protein] + Malonyl-[acyl-carrier protein] <=> 3-Oxotetradecanoyl-[acp] + CO2 + Acyl-carrier protein (R04726, EC 2.3.1.41). Catalysed by 3-oxoacyl-[acyl-carrier-protein] synthase I: fabB.
* (3R)-3-Hydroxytetradecanoyl-[acyl-carrier protein] <=> trans-Tetradec-2-enoyl-[acp]. (3R)-3-Hydroxytetradecanoyl-[acyl-carrier protein] <=> trans-Tetradec-2-enoyl-[acp] + H2O (R04568, EC 4.2.1.59). Catalysed by 3-hydroxyacyl-[acyl-carrier protein] dehydratase / trans-2-decenoyl-[acyl-carrier protein] isomerase: fabA.
* Tetradecanoyl-[acp] + Malonyl-[acyl-carrier protein] <=> 3-Oxohexadecanoyl-[acp]. Tetradecanoyl-[acp] + Malonyl-[acyl-carrier protein] <=> 3-Oxohexadecanoyl-[acp] + CO2 + Acyl-carrier protein (R04968, EC 2.3.1.41). Catalysed by 3-oxoacyl-[acyl-carrier-protein] synthase I: fabB.
* (3R)-3-Hydroxypalmitoyl-[acyl-carrier protein] <=> trans-Hexadec-2-enoyl-[acp]. (3R)-3-Hydroxypalmitoyl-[acyl-carrier protein] <=> trans-Hexadec-2-enoyl-[acp] + H2O (R04544, EC 4.2.1.59). Catalysed by 3-hydroxyacyl-[acyl-carrier protein] dehydratase / trans-2-decenoyl-[acyl-carrier protein] isomerase: fabA.
* 3-Hydroxypropionyl-CoA <=> Propenoyl-CoA. 3-Hydroxypropionyl-CoA <=> Propenoyl-CoA + H2O (R03045, EC 4.2.1.17). Catalysed by 3-hydroxyacyl-CoA dehydrogenase / enoyl-CoA hydratase / 3-hydroxybutyryl-CoA epimerase: fadJ; 3-hydroxyacyl-CoA dehydrogenase / enoyl-CoA hydratase / 3-hydroxybutyryl-CoA epimerase / enoyl-CoA isomerase: fadB.
* Acetaldehyde <=> Acetyl-CoA. Acetaldehyde + CoA + NAD+ <=> Acetyl-CoA + NADH + H+ (R00228, EC 1.2.1.10). Catalysed by acetaldehyde dehydrogenase / alcohol dehydrogenase: adhE (FS418_14360).
* 3-Oxo-OPC8-CoA <=> OPC6-CoA. OPC6-CoA + Acetyl-CoA <=> CoA + 3-Oxo-OPC8-CoA (R07891, EC 2.3.1.16). Catalysed by acetyl-CoA acyltransferase: fadA, fadI.
* 3-Oxo-OPC6-CoA <=> OPC4-CoA. OPC4-CoA + Acetyl-CoA <=> CoA + 3-Oxo-OPC6-CoA (R07895, EC 2.3.1.16). Catalysed by acetyl-CoA acyltransferase: fadA, fadI.
* 3-Oxo-OPC4-CoA <=> (+)-7-Isojasmonic acid CoA. (+)-7-Isojasmonic acid CoA + Acetyl-CoA <=> CoA + 3-Oxo-OPC4-CoA (R07899, EC 2.3.1.16). Catalysed by acetyl-CoA acyltransferase: fadA, fadI.
* 2-Oxoglutarate <=> L-Glutamate. L-Glutamate + NADP+ + H2O <=> 2-Oxoglutarate + Ammonia + NADPH + H+ (R00248, EC 1.4.1.13). Catalysed by glutamate synthase (NADPH) large chain: gltB (FS418_07225).
* 3-Phospho-D-glycerate <=> 3-Phospho-D-glyceroyl phosphate. ATP + 3-Phospho-D-glycerate <=> ADP + 3-Phospho-D-glyceroyl phosphate (R01512, EC 2.7.2.3). Catalysed by phosphoglycerate kinase: pgk (FS418_05980).
* 7,8-Dihydroneopterin <=> 6-(Hydroxymethyl)-7,8-dihydropterin. 7,8-Dihydroneopterin <=> Glycolaldehyde + 6-(Hydroxymethyl)-7,8-dihydropterin (R03504, EC 4.1.2.25). Catalysed by 7,8-dihydroneopterin aldolase/epimerase/oxygenase: folB (FS418_06990).
* 5'-Methylthioadenosine <=> 5-Methylthio-D-ribose. 5'-Methylthioadenosine + H2O <=> Adenine + 5-Methylthio-D-ribose (R01401, EC 3.2.2.9). Catalysed by adenosylhomocysteine nucleosidase: mtnN (FS418_07165).
* Pyruvate <=> (S)-2-Acetolactate. (S)-2-Acetolactate + CO2 <=> 2 Pyruvate (R00226, EC 2.2.1.6). Catalysed by acetolactate synthase I/III small subunit: ilvN.
* (S)-2-Acetolactate <=> 3-Hydroxy-3-methyl-2-oxobutanoic acid (R05071, EC 1.1.1.86). Catalysed by ketol-acid reductoisomerase: ilvC.
* 3-Hydroxy-3-methyl-2-oxobutanoic acid => (R)-2,3-Dihydroxy-3-methylbutanoate. (R)-2,3-Dihydroxy-3-methylbutanoate + NADP+ <=> 3-Hydroxy-3-methyl-2-oxobutanoic acid + NADPH + H+ (R04440, EC 1.1.1.86). Catalysed by ketol-acid reductoisomerase: ilvC.
* (S)-2-Acetolactate => (R)-2,3-Dihydroxy-3-methylbutanoate. (R)-2,3-Dihydroxy-3-methylbutanoate + NADP+ <=> (S)-2-Acetolactate + NADPH + H+ (R04439, EC 1.1.1.86). Catalysed by ketol-acid reductoisomerase: ilvC.
* Phosphoenolpyruvate <=> Pyruvate. ATP + Pyruvate <=> ADP + Phosphoenolpyruvate (R00200, EC 2.7.1.40). Catalysed by pyruvate kinase: pyk (FS418_12825).
* 5-Phospho-alpha-D-ribose 1-diphosphate <=> 1-(5-Phospho-D-ribosyl)-ATP. 1-(5-Phospho-D-ribosyl)-ATP + Diphosphate <=> ATP + 5-Phospho-alpha-D-ribose 1-diphosphate (R01071, EC 2.4.2.17). Catalysed by ATP phosphoribosyltransferase: hisG (FS418_11975).
* D-erythro-1-(Imidazol-4-yl)glycerol 3-phosphate <=> 3-(Imidazol-4-yl)-2-oxopropyl phosphate. D-erythro-1-(Imidazol-4-yl)glycerol 3-phosphate <=> 3-(Imidazol-4-yl)-2-oxopropyl phosphate + H2O (R03457, EC 4.2.1.19). Catalysed by imidazoleglycerol-phosphate dehydratase / histidinol-phosphatase: hisB (FS418_11960).
* L-Histidinol phosphate <=> L-Histidinol. L-Histidinol phosphate + H2O <=> L-Histidinol + Orthophosphate (R03013, EC 3.1.3.15). Catalysed by imidazoleglycerol-phosphate dehydratase / histidinol-phosphatase: hisB.
* UDP-N-acetyl-alpha-D-glucosamine <=> UDP-3-O-(3-hydroxytetradecanoyl)-N-acetylglucosamine. (3R)-3-Hydroxytetradecanoyl-[acyl-carrier protein] + UDP-N-acetyl-alpha-D-glucosamine <=> Acyl-carrier protein + UDP-3-O-(3-hydroxytetradecanoyl)-N-acetylglucosamine (R04567, EC 2.3.1.129). Catalysed by UDP-N-acetylglucosamine acyltransferase: lpxA (FS418_18610).
* UDP-3-O-(3-hydroxytetradecanoyl)-N-acetylglucosamine <=> UDP-3-O-(3-hydroxytetradecanoyl)-D-glucosamine. UDP-3-O-(3-hydroxytetradecanoyl)-N-acetylglucosamine + H2O <=> UDP-3-O-(3-hydroxytetradecanoyl)-D-glucosamine + Acetate (R04587, EC 3.5.1.108). Catalysed by UDP-3-O-[3-hydroxymyristoyl] N-acetylglucosamine deacetylase: lpxC (FS418_01805), lpxC (FS418_03415).
* UDP-2,3-bis(3-hydroxytetradecanoyl)glucosamine + Lipid X <=> Lipid A disaccharide. UDP-2,3-bis(3-hydroxytetradecanoyl)glucosamine + Lipid X <=> UDP + Lipid A disaccharide (R04606, EC 2.4.1.182). Catalysed by lipid-A-disaccharide synthase: lpxB (FS418_18605).
* Lauroyl-KDO2-lipid IV(A) <=> KDO2-lipid A. Tetradecanoyl-[acp] + Lauroyl-KDO2-lipid IV(A) <=> KDO2-lipid A + Acyl-carrier protein (R05075, EC 2.3.1.243). Catalysed by lauroyl-Kdo2-lipid IVA myristoyltransferase: lpxM (FS418_11865).
* Malonyl-[acp] methyl ester <=> 3-Ketoglutaryl-[acp] methyl ester. Malonyl-[acp] methyl ester + Malonyl-[acyl-carrier protein] <=> 3-Ketoglutaryl-[acp] methyl ester + CO2 + Acyl-carrier protein (R10115, EC 2.3.1.41). Catalysed by 3-oxoacyl-[acyl-carrier-protein] synthase I: fabB.
* Glutaryl-[acp] methyl ester <=> 3-Ketopimeloyl-[acp] methyl ester. Glutaryl-[acp] methyl ester + Malonyl-[acyl-carrier protein] <=> 3-Ketopimeloyl-[acp] methyl ester + CO2 + Acyl-carrier protein (R10119, EC 2.3.1.41). Catalysed by 3-oxoacyl-[acyl-carrier-protein] synthase I: fabB.
* Pimeloyl-[acyl-carrier protein] methyl ester <=> Pimeloyl-[acyl-carrier protein]. Pimeloyl-[acyl-carrier protein] methyl ester + H2O <=> Pimeloyl-[acyl-carrier protein] + Methanol (R09725, EC 3.1.1.85). Catalysed by pimeloyl-[acyl-carrier protein] methyl ester esterase: bioH (FS418_00945), bioH (FS418_02555).
* Guanosine <=> alpha-D-Ribose 1-phosphate. Guanosine + Orthophosphate <=> Guanine + alpha-D-Ribose 1-phosphate (R02147, EC 2.4.2.1). Catalysed by purine-nucleoside phosphorylase: deoD (FS418_19310), deoD (FS418_20215).
* GTP <=> 2,5-Diamino-6-(5-phospho-D-ribosylamino)pyrimidin-4(3H)-one. GTP + 4 H2O <=> Formate + 2,5-Diamino-6-(5-phospho-D-ribosylamino)pyrimidin-4(3H)-one + 2 Orthophosphate (R00425, EC 3.5.4.25). Catalysed by GTP cyclohydrolase II: ribA (FS418_09715); 3,4-dihydroxy 2-butanone 4-phosphate synthase / GTP cyclohydrolase II: ribB (FS418_19745).
* D-Ribulose 5-phosphate <=> L-3,4-Dihydroxybutan-2-one 4-phosphate. D-Ribulose 5-phosphate <=> L-3,4-Dihydroxybutan-2-one 4-phosphate + Formate (R07281, EC 4.1.99.12). Catalysed by 3,4-dihydroxy 2-butanone 4-phosphate synthase / GTP cyclohydrolase II: ribB.
* 5-Amino-6-(1-D-ribitylamino)uracil + L-3,4-Dihydroxybutan-2-one 4-phosphate <=> 6,7-Dimethyl-8-(D-ribityl)lumazine. 5-Amino-6-(1-D-ribitylamino)uracil + L-3,4-Dihydroxybutan-2-one 4-phosphate <=> 6,7-Dimethyl-8-(D-ribityl)lumazine + 2 H2O + Orthophosphate (R04457, EC 2.5.1.78). Catalysed by 6,7-dimethyl-8-ribityllumazine synthase: ribE (FS418_19740).
* Thiamin monophosphate <=> Thiamin diphosphate. ATP + Thiamin monophosphate <=> ADP + Thiamin diphosphate (R00617, EC 2.7.4.16). Catalysed by thiamine-monophosphate kinase: thiL (FS418_19730).
* L-Aspartate 4-semialdehyde <=> L-Homoserine. L-Homoserine + NAD+ <=> L-Aspartate 4-semialdehyde + NADH + H+ (R01773, EC 1.1.1.3). Catalysed by bifunctional aspartokinase / homoserine dehydrogenase 1: thrA.
* L-Aspartate 4-semialdehyde <=> L-Homoserine. L-Homoserine + NADP+ <=> L-Aspartate 4-semialdehyde + NADPH + H+ (R01775, EC 1.1.1.3). Catalysed by bifunctional aspartokinase / homoserine dehydrogenase 1: thrA.
* O-Succinyl-L-homoserine <=> L-Cystathionine. O-Succinyl-L-homoserine + L-Cysteine <=> L-Cystathionine + Succinate (R03260, EC 2.5.1.48). Catalysed by cystathionine gamma-synthase: metB (FS418_04605).
* 5-Carboxy-2-pentenoyl-CoA <=> (3S)-3-Hydroxyadipyl-CoA. 5-Carboxy-2-pentenoyl-CoA + H2O <=> (3S)-3-Hydroxyadipyl-CoA (R06942, EC 4.2.1.17). Catalysed by 3-hydroxyacyl-CoA dehydrogenase / enoyl-CoA hydratase / 3-hydroxybutyryl-CoA epimerase: fadJ; 3-hydroxyacyl-CoA dehydrogenase / enoyl-CoA hydratase / 3-hydroxybutyryl-CoA epimerase / enoyl-CoA isomerase: fadB.
* (3S)-3-Hydroxyadipyl-CoA <=> 3-Oxoadipyl-CoA. (3S)-3-Hydroxyadipyl-CoA + NAD+ <=> 3-Oxoadipyl-CoA + NADH + H+ (R06941, EC 1.1.1.35). Catalysed by 3-hydroxyacyl-CoA dehydrogenase / enoyl-CoA hydratase / 3-hydroxybutyryl-CoA epimerase: fadJ; 3-hydroxyacyl-CoA dehydrogenase / enoyl-CoA hydratase / 3-hydroxybutyryl-CoA epimerase / enoyl-CoA isomerase: fadB.
* 3-Oxoadipyl-CoA <=> Succinyl-CoA. Succinyl-CoA + Acetyl-CoA <=> CoA + 3-Oxoadipyl-CoA (R00829, EC 2.3.1.16). Catalysed by acetyl-CoA acyltransferase: fadA, fadI.
* ADP <=> dADP. dADP + Thioredoxin disulfide + H2O <=> Thioredoxin + ADP (R02017, EC 1.17.4.1). Catalysed by ribonucleoside-diphosphate reductase alpha chain: nrdA (FS418_14130).
* GDP <=> dGDP. dGDP + Thioredoxin disulfide + H2O <=> GDP + Thioredoxin (R02019, EC 1.17.4.1). Catalysed by ribonucleoside-diphosphate reductase alpha chain: nrdA.
* CDP <=> dCDP. dCDP + Thioredoxin disulfide + H2O <=> Thioredoxin + CDP (R02024, EC 1.17.4.1). Catalysed by ribonucleoside-diphosphate reductase alpha chain: nrdA.
* UDP <=> dUDP. dUDP + Thioredoxin disulfide + H2O <=> Thioredoxin + UDP (R02018, EC 1.17.4.1). Catalysed by ribonucleoside-diphosphate reductase alpha chain: nrdA.
* 2-C-Methyl-D-erythritol 2,4-cyclodiphosphate <=> 1-Hydroxy-2-methyl-2-butenyl 4-diphosphate. 2-C-Methyl-D-erythritol 2,4-cyclodiphosphate + 2 Reduced ferredoxin <=> 1-Hydroxy-2-methyl-2-butenyl 4-diphosphate + H2O + 2 Oxidized ferredoxin (R08689, EC 1.17.7.1). Catalysed by (E)-4-hydroxy-3-methylbut-2-enyl-diphosphate synthase: ispG (FS418_17970).
* 2-C-Methyl-D-erythritol 2,4-cyclodiphosphate <=> 1-Hydroxy-2-methyl-2-butenyl 4-diphosphate. 1-Hydroxy-2-methyl-2-butenyl 4-diphosphate + H2O + Oxidized flavodoxin <=> 2-C-Methyl-D-erythritol 2,4-cyclodiphosphate + Reduced flavodoxin (R10859, EC 1.17.7.3). Catalysed by (E)-4-hydroxy-3-methylbut-2-enyl-diphosphate synthase: ispG.
* N-Acetyl-L-glutamate 5-phosphate <=> N-Acetyl-L-glutamate 5-semialdehyde. N-Acetyl-L-glutamate 5-semialdehyde + Orthophosphate + NADP+ <=> N-Acetyl-L-glutamate 5-phosphate + NADPH + H+ (R03443, EC 1.2.1.38). Catalysed by N-acetyl-gamma-glutamyl-phosphate reductase: argC (FS418_25065).
* N-Acetyl-L-glutamate 5-semialdehyde <=> N-Acetylornithine. N-Acetylornithine + 2-Oxoglutarate <=> N-Acetyl-L-glutamate 5-semialdehyde + L-Glutamate (R02283, EC 2.6.1.11). Catalysed by acetylornithine/N-succinyldiaminopimelate aminotransferase: astC.
* L-Citrulline + L-Aspartate <=> N-(L-Arginino)succinate. ATP + L-Citrulline + L-Aspartate <=> AMP + Diphosphate + N-(L-Arginino)succinate (R01954, EC 6.3.4.5). Catalysed by argininosuccinate synthase: FS418_25050.
* 3-Methyl-2-oxobutanoic acid <=> 2-Dehydropantoate. 5,10-Methylenetetrahydrofolate + 3-Methyl-2-oxobutanoic acid + H2O <=> Tetrahydrofolate + 2-Dehydropantoate (R01226, EC 2.1.2.11). Catalysed by 3-methyl-2-oxobutanoate hydroxymethyltransferase: panB (FS418_05450).
* Pantetheine 4'-phosphate <=> Dephospho-CoA. ATP + Pantetheine 4'-phosphate <=> Diphosphate + Dephospho-CoA (R03035, EC 2.7.7.3). Catalysed by pantetheine-phosphate adenylyltransferase: coaD (FS418_00620), coaD (FS418_02230).
* 7-Carboxy-7-carbaguanine <=> 7-Cyano-7-carbaguanine. 2 ATP + Ammonia + 7-Carboxy-7-carbaguanine <=> 2 AMP + 2 Diphosphate + 7-Cyano-7-carbaguanine (R09978, EC 6.3.4.20). Catalysed by 7-cyano-7-deazaguanine synthase: queC (FS418_12750).
* 7-Cyano-7-carbaguanine <=> 7-Aminomethyl-7-carbaguanine. 7-Aminomethyl-7-carbaguanine + 2 NADP+ <=> 7-Cyano-7-carbaguanine + 2 NADPH + 2 H+ (R07605, EC 1.7.1.13). Catalysed by 7-cyano-7-deazaguanine reductase: queF (FS418_18775).
* 2-Dehydro-3-deoxy-D-arabino-heptonate 7-phosphate <=> 3-Dehydroquinate. 2-Dehydro-3-deoxy-D-arabino-heptonate 7-phosphate <=> 3-Dehydroquinate + Orthophosphate (R03083, EC 4.2.3.4). Catalysed by 3-dehydroquinate synthase: aroB (FS418_25005).
* Shikimate <=> Shikimate 3-phosphate. ATP + Shikimate <=> ADP + Shikimate 3-phosphate (R02412, EC 2.7.1.71). Catalysed by shikimate kinase: aroK (FS418_25010).
* Shikimate 3-phosphate <=> 5-O-(1-Carboxyvinyl)-3-phosphoshikimate. Phosphoenolpyruvate + Shikimate 3-phosphate <=> Orthophosphate + 5-O-(1-Carboxyvinyl)-3-phosphoshikimate (R03460, EC 2.5.1.19). Catalysed by 3-phosphoshikimate 1-carboxyvinyltransferase: aroA (FS418_14100).
* Acetate <=> Acetyl-CoA. ATP + Acetate + CoA <=> AMP + Diphosphate + Acetyl-CoA (R00235, EC 6.2.1.1). Catalysed by acetyl-CoA synthetase: acs (FS418_15610).
* D-Glucose 1-phosphate <=> UDP-glucose. UTP + D-Glucose 1-phosphate <=> Diphosphate + UDP-glucose (R00289, EC 2.7.7.9). Catalysed by UTP--glucose-1-phosphate uridylyltransferase: galU (FS418_17070).
* 5,10-Methylenetetrahydrofolate <=> 5-Methyltetrahydrofolate. 5-Methyltetrahydrofolate + NAD+ <=> 5,10-Methylenetetrahydrofolate + NADH + H+ (R07168, EC 1.5.1.54). Catalysed by methylenetetrahydrofolate reductase (NADH): metF (FS418_04615).
* O-Phospho-4-hydroxy-L-threonine <=> 2-Amino-3-oxo-4-phosphonooxybutyrate. O-Phospho-4-hydroxy-L-threonine + NAD+ <=> 2-Amino-3-oxo-4-phosphonooxybutyrate + NADH + H+ (R05681, EC 1.1.1.262). Catalysed by 4-hydroxythreonine-4-phosphate dehydrogenase: pdxA (FS418_06425).
* 2-Amino-3-oxo-4-phosphonooxybutyrate <=> 3-Amino-2-oxopropyl phosphate. 2-Amino-3-oxo-4-phosphonooxybutyrate <=> 3-Amino-2-oxopropyl phosphate + CO2 (R07406, EC 1.1.1.262). Catalysed by 4-hydroxythreonine-4-phosphate dehydrogenase: pdxA.
* 2-Dehydro-3-deoxy-6-phospho-D-gluconate <=> D-Glyceraldehyde 3-phosphate + Pyruvate (R05605, EC 4.1.2.14). Catalysed by 2-dehydro-3-deoxyphosphogluconate aldolase / (4S)-4-hydroxy-2-oxoglutarate aldolase: eda (FS418_12850).
* Inosine <=> Hypoxanthine. Inosine + Orthophosphate <=> Hypoxanthine + alpha-D-Ribose 1-phosphate (R01863, EC 2.4.2.1). Catalysed by purine-nucleoside phosphorylase: deoD.
* L-Glutamine <=> Carbamoyl phosphate. 2 ATP + L-Glutamine + HCO3- + H2O <=> 2 ADP + Orthophosphate + L-Glutamate + Carbamoyl phosphate (R00575, EC 6.3.5.5). Catalysed by carbamoyl-phosphate synthase large subunit: carB (FS418_20375); carbamoyl-phosphate synthase small subunit: carA (FS418_20380).
* Orotate + 5-Phospho-alpha-D-ribose 1-diphosphate <=> Orotidine 5'-phosphate. Orotidine 5'-phosphate + Diphosphate <=> Orotate + 5-Phospho-alpha-D-ribose 1-diphosphate (R01870, EC 2.4.2.10). Catalysed by orotate phosphoribosyltransferase: pyrE (FS418_01625), pyrE (FS418_03235).
* Orotidine 5'-phosphate <=> UMP. Orotidine 5'-phosphate <=> UMP + CO2 (R00965, EC 4.1.1.23). Catalysed by orotidine-5'-phosphate decarboxylase: pyrF (FS418_14070).
* Dethiobiotin <=> Biotin. Dethiobiotin + Sulfur donor + 2 S-Adenosyl-L-methionine + 2 e- + 2 H+ <=> Biotin + 2 L-Methionine + 2 5'-Deoxyadenosine (R01078, EC 2.8.1.6). Catalysed by biotin synthase: bioB (FS418_10880).
* Allantoate <=> Urea. Allantoate + H2O <=> (S)-Ureidoglycolate + Urea (R02422, EC 3.5.3.4). Catalysed by allantoicase: alc (FS418_13035).
* D-Glucose 1-phosphate <=> ADP-glucose. ATP + D-Glucose 1-phosphate <=> Diphosphate + ADP-glucose (R00948, EC 2.7.7.27). Catalysed by glucose-1-phosphate adenylyltransferase: glgC (FS418_08155).
* S-Adenosyl-L-homocysteine <=> S-Ribosyl-L-homocysteine. S-Adenosyl-L-homocysteine + H2O <=> S-Ribosyl-L-homocysteine + Adenine (R00194, EC 3.2.2.9). Catalysed by adenosylhomocysteine nucleosidase: mtnN.
* (2R)-3-Sulfolactate <=> 3-Sulfopyruvate. (2R)-3-Sulfolactate + NAD+ <=> 3-Sulfopyruvate + NADH + H+ (R07136, EC 1.1.1.37). Catalysed by malate dehydrogenase: mdh.
* 4-Maleylacetoacetate <=> 4-Fumarylacetoacetate (R03181, EC 5.2.1.2). Catalysed by maleylacetoacetate isomerase: maiA (FS418_17045).
* Iminoaspartate <=> Quinolinate. Quinolinate + 2 H2O + Orthophosphate <=> Iminoaspartate + Glycerone phosphate (R04292, EC 2.5.1.72). Catalysed by quinolinate synthase: nadA (FS418_14255).
* 3-Oxopropanoate <=> Acetyl-CoA. 3-Oxopropanoate + CoA + NAD+ <=> Acetyl-CoA + CO2 + NADH + H+ (R00705, EC 1.2.1.18, 1.2.1.27). Catalysed by malonate-semialdehyde dehydrogenase (acetylating) / methylmalonate-semialdehyde dehydrogenase: mmsA (FS418_08500).
* 3-Oxopropanoate <=> Acetyl-CoA. 3-Oxopropanoate + CoA + NADP+ <=> Acetyl-CoA + CO2 + NADPH + H+ (R00706, EC 1.2.1.18). Catalysed by malonate-semialdehyde dehydrogenase (acetylating) / methylmalonate-semialdehyde dehydrogenase: mmsA.
* Acetyl-CoA + Malonyl-[acyl-carrier protein] <=> Acetoacetyl-[acp]. Acetyl-CoA + Malonyl-[acyl-carrier protein] <=> Acetoacetyl-[acp] + CoA + CO2 (R10707, EC 2.3.1.180). Catalysed by 3-oxoacyl-[acyl-carrier-protein] synthase III: fabH (FS418_11710), fabH (FS418_16255).
* L-Serine <=> Pyruvate. L-Serine <=> Pyruvate + Ammonia (R00220, EC 4.3.1.19). Catalysed by threonine dehydratase: ilvA.
* N6-(1,2-Dicarboxyethyl)-AMP <=> AMP. N6-(1,2-Dicarboxyethyl)-AMP <=> Fumarate + AMP (R01083, EC 4.3.2.2). Catalysed by adenylosuccinate lyase: purB.
* Xanthosine 5'-phosphate <=> GMP. ATP + Xanthosine 5'-phosphate + Ammonia <=> AMP + Diphosphate + GMP (R01230, EC 6.3.5.2). Catalysed by GMP synthase (glutamine-hydrolysing): guaA (FS418_17925).
